Peptidoglycan biosynthesis - Bacillus velezensis CAU B946
KEGG pathway baq00550
Organism: Bacillus velezensis CAU B946 (Prokaryotes > Bacteria > Bacilli > Bacillus)
The steps and any description are KEGG's general ones. This genome's genes are matched to them by orthology.
Class: Metabolism > Glycan biosynthesis and metabolism

Peptidoglycan is a macromolecule made of long aminosugar strands cross-linked by short peptides. It forms the cell wall in bacteria surrounding the cytoplasmic membrane. The glycan strands are typically comprised of repeating N-acetylglucosamine (GlcNAc) and N-acetylmuramic acid (MurNAc) disaccharides. Each MurNAc is linked to a peptide of three to five amino acid residues. Disaccharide subunits are first assembled on the cytoplasmic side of the bacterial membrane on a polyisoprenoid anchor (lipid I and II). Polymerization of disaccharide subunits by transglycosylases and cross-linking of glycan strands by transpeptidases occur on the other side of the membrane. Bacterial cell wall biosynthesis inhibitors form a major class of antibiotics.

## Reactions
UDP-N-acetyl-alpha-D-glucosamine => UDP-N-acetyl-3-(1-carboxyvinyl)-D-glucosamine. Phosphoenolpyruvate + UDP-N-acetyl-alpha-D-glucosamine <=> UDP-N-acetyl-3-(1-carboxyvinyl)-D-glucosamine + Orthophosphate (R00660, EC 2.5.1.7). Catalysed by UDP-N-acetylglucosamine 1-carboxyvinyltransferase: murA (BACAU_3426), murAB (BACAU_3460).
UDP-N-acetyl-3-(1-carboxyvinyl)-D-glucosamine => UDP-N-acetylmuramate. UDP-N-acetylmuramate + NAD+ <=> UDP-N-acetyl-3-(1-carboxyvinyl)-D-glucosamine + NADH + H+ (R03191, EC 1.3.1.98). Catalysed by UDP-N-acetylmuramate dehydrogenase: murB (BACAU_1480).
UDP-N-acetylmuramate => UDP-N-acetylmuramoyl-L-alanine. ATP + UDP-N-acetylmuramate + L-Alanine <=> ADP + Orthophosphate + UDP-N-acetylmuramoyl-L-alanine (R03193, EC 6.3.2.8). Catalysed by UDP-N-acetylmuramate--alanine ligase: murC (BACAU_2707).
UDP-N-acetylmuramoyl-L-alanine => UDP-N-acetylmuramoyl-L-alanyl-D-glutamate. ATP + UDP-N-acetylmuramoyl-L-alanine + D-Glutamate <=> ADP + Orthophosphate + UDP-N-acetylmuramoyl-L-alanyl-D-glutamate (R02783, EC 6.3.2.9). Catalysed by UDP-N-acetylmuramoylalanine--D-glutamate ligase: murD (BACAU_1477).
UDP-N-acetylmuramoyl-L-alanyl-gamma-D-glutamyl-L-lysine + D-Alanyl-D-alanine => UDPMurNAc(oyl-L-Ala-D-gamma-Glu-L-Lys-D-Ala-D-Ala). ATP + UDP-N-acetylmuramoyl-L-alanyl-gamma-D-glutamyl-L-lysine + D-Alanyl-D-alanine <=> ADP + Orthophosphate + UDPMurNAc(oyl-L-Ala-D-gamma-Glu-L-Lys-D-Ala-D-Ala) (R04573, EC 6.3.2.10). Catalysed by UDP-N-acetylmuramoyl-tripeptide--D-alanyl-D-alanine ligase: murF (BACAU_0430).
UDPMurNAc(oyl-L-Ala-D-gamma-Glu-L-Lys-D-Ala-D-Ala) + di-trans,poly-cis-Undecaprenyl phosphate => MurAc(oyl-L-Ala-D-gamma-Glu-L-Lys-D-Ala-D-Ala)-diphospho-undecaprenol. UDPMurNAc(oyl-L-Ala-D-gamma-Glu-L-Lys-D-Ala-D-Ala) + di-trans,poly-cis-Undecaprenyl phosphate <=> UMP + MurAc(oyl-L-Ala-D-gamma-Glu-L-Lys-D-Ala-D-Ala)-diphospho-undecaprenol (R05629, EC 2.7.8.13). Catalysed by phospho-N-acetylmuramoyl-pentapeptide-transferase: mraY (BACAU_1476).
MurAc(oyl-L-Ala-D-gamma-Glu-L-Lys-D-Ala-D-Ala)-diphospho-undecaprenol => Undecaprenyl-diphospho-N-acetylmuramoyl-(N-acetylglucosamine)-L-alanyl-gamma-D-glutamyl-L-lysyl-D-alanyl-D-alanine. MurAc(oyl-L-Ala-D-gamma-Glu-L-Lys-D-Ala-D-Ala)-diphospho-undecaprenol + UDP-N-acetyl-alpha-D-glucosamine <=> Undecaprenyl-diphospho-N-acetylmuramoyl-(N-acetylglucosamine)-L-alanyl-gamma-D-glutamyl-L-lysyl-D-alanyl-D-alanine + UDP (R05662, EC 2.4.1.227). Catalysed by UDP-N-acetylglucosamine--N-acetylmuramyl-(pentapeptide) pyrophosphoryl-undecaprenol N-acetylglucosamine transferase: murG (BACAU_1479).
UDP-N-acetylmuramoyl-L-alanyl-D-glutamate => UDP-N-acetylmuramoyl-L-alanyl-gamma-D-glutamyl-meso-2,6-diaminopimelate. ATP + UDP-N-acetylmuramoyl-L-alanyl-D-glutamate + meso-2,6-Diaminoheptanedioate <=> ADP + Orthophosphate + UDP-N-acetylmuramoyl-L-alanyl-gamma-D-glutamyl-meso-2,6-diaminopimelate (R02788, EC 6.3.2.13). Catalysed by UDP-N-acetylmuramoyl-L-alanyl-D-glutamate--2,6-diaminopimelate ligase: murE (BACAU_1475).
UDP-N-acetylmuramoyl-L-alanyl-gamma-D-glutamyl-meso-2,6-diaminopimelate + D-Alanyl-D-alanine => UDP-N-acetylmuramoyl-L-alanyl-D-glutamyl-6-carboxy-L-lysyl-D-alanyl-D-alanine. ATP + UDP-N-acetylmuramoyl-L-alanyl-gamma-D-glutamyl-meso-2,6-diaminopimelate + D-Alanyl-D-alanine <=> ADP + Orthophosphate + UDP-N-acetylmuramoyl-L-alanyl-D-glutamyl-6-carboxy-L-lysyl-D-alanyl-D-alanine (R04617, EC 6.3.2.10). Catalysed by UDP-N-acetylmuramoyl-tripeptide--D-alanyl-D-alanine ligase: murF.
UDP-N-acetylmuramoyl-L-alanyl-D-glutamyl-6-carboxy-L-lysyl-D-alanyl-D-alanine + di-trans,poly-cis-Undecaprenyl phosphate => Undecaprenyl-diphospho-N-acetylmuramoyl-L-alanyl-D-glutamyl-meso-2,6-diaminopimeloyl-D-alanyl-D-alanine. UDP-N-acetylmuramoyl-L-alanyl-D-glutamyl-6-carboxy-L-lysyl-D-alanyl-D-alanine + di-trans,poly-cis-Undecaprenyl phosphate <=> UMP + Undecaprenyl-diphospho-N-acetylmuramoyl-L-alanyl-D-glutamyl-meso-2,6-diaminopimeloyl-D-alanyl-D-alanine (R05630, EC 2.7.8.13). Catalysed by phospho-N-acetylmuramoyl-pentapeptide-transferase: mraY.
Undecaprenyl-diphospho-N-acetylmuramoyl-L-alanyl-D-glutamyl-meso-2,6-diaminopimeloyl-D-alanyl-D-alanine => Undecaprenyl-diphospho-N-acetylmuramoyl-(N-acetylglucosamine)-L-alanyl-D-glutamyl-meso-2,6-diaminopimeloyl-D-alanyl-D-alanine. Undecaprenyl-diphospho-N-acetylmuramoyl-L-alanyl-D-glutamyl-meso-2,6-diaminopimeloyl-D-alanyl-D-alanine + UDP-N-acetyl-alpha-D-glucosamine <=> Undecaprenyl-diphospho-N-acetylmuramoyl-(N-acetylglucosamine)-L-alanyl-D-glutamyl-meso-2,6-diaminopimeloyl-D-alanyl-D-alanine + UDP (R05032, EC 2.4.1.227). Catalysed by UDP-N-acetylglucosamine--N-acetylmuramyl-(pentapeptide) pyrophosphoryl-undecaprenol N-acetylglucosamine transferase: murG.
UDP-N-acetyl-3-(1-carboxyvinyl)-D-glucosamine => UDP-N-acetylmuramate. UDP-N-acetylmuramate + NADP+ <=> UDP-N-acetyl-3-(1-carboxyvinyl)-D-glucosamine + NADPH + H+ (R03192, EC 1.3.1.98). Catalysed by UDP-N-acetylmuramate dehydrogenase: murB.
D-Alanine <=> D-Alanyl-D-alanine. ATP + 2 D-Alanine <=> ADP + Orthophosphate + D-Alanyl-D-alanine (R01150, EC 6.3.2.4). Catalysed by D-alanine-D-alanine ligase: ddl (BACAU_0429).
di-trans,poly-cis-Undecaprenol => di-trans,poly-cis-Undecaprenyl phosphate. ATP + di-trans,poly-cis-Undecaprenol <=> ADP + di-trans,poly-cis-Undecaprenyl phosphate (R05626, EC 2.7.1.66). Catalysed by undecaprenol kinase: dgkA (BACAU_2373).
trans,trans-Farnesyl diphosphate => di-trans,poly-cis-Undecaprenyl diphosphate. trans,trans-Farnesyl diphosphate + 8 Isopentenyl diphosphate <=> di-trans,poly-cis-Undecaprenyl diphosphate + 8 Diphosphate (R06447, EC 2.5.1.31). Catalysed by undecaprenyl diphosphate synthase: uppS (BACAU_1608).
di-trans,poly-cis-Undecaprenyl diphosphate => di-trans,poly-cis-Undecaprenyl phosphate. di-trans,poly-cis-Undecaprenyl diphosphate + H2O <=> di-trans,poly-cis-Undecaprenyl phosphate + Orthophosphate (R05627, EC 3.6.1.27). Catalysed by undecaprenyl-diphosphatase: yubB (BACAU_2850); undecaprenyl-diphosphatase: ywoA (BACAU_3403).

## Other genes on the map
ponA (BACAU_2055): penicillin-binding protein 1A [K05366; EC 2.4.99.28, 3.4.16.4]
pbpF1 (BACAU_0995): Penicillin-binding protein 1F PBP-1F [K12555; EC 2.4.99.28, 3.4.16.4]
pbpD (BACAU_2886): Penicillin-binding protein 4 PBP 4 [K18770; EC 2.4.99.28, 3.4.16.4]
pbpF3 (BACAU_3492): penicillin-binding protein [K21464; EC 2.4.99.28, 3.4.16.4]
ftsW1 (BACAU_1442): putative membrane protein ylaO [K03588; EC 2.4.99.28]
spoVE (BACAU_1478): stage V sporulation protein E [K03588; EC 2.4.99.28]
ftsW3 (BACAU_3402): Cell division protein ftsW [K03588; EC 2.4.99.28]
rodA (BACAU_3559): putative membrane protein ywcF [K05837; EC 2.4.99.28]
pbpB (BACAU_1473): penicillin-binding protein 2B [K08724]
spoVD (BACAU_1474): stage V sporulation protein [K08384]
(sporulation-specific: penicillin-binding protein) [K08384]
pbpA (BACAU_2343): penicillin-binding protein [K21465]
ykuA (BACAU_1348): Penicillin-binding protein 2B [K21466]
dacA (BACAU_0010): D-alanyl-D-alanine carboxypeptidase (penicillin-binding protein 5/6) [K07258; EC 3.4.16.4]
dacB (BACAU_2142): D-alanyl-D-alanine carboxypeptidase [K07258; EC 3.4.16.4]
dacF (BACAU_2169): D-alanyl-D-alanine carboxypeptidase (penicillin-binding protein 5/6) [K07258; EC 3.4.16.4]
dacC (BACAU_1805): D-alanyl-D-alanine carboxypeptidase / D-alanyl-D-alanine-endopeptidase (penicillin-binding protein 4) [K07259; EC 3.4.16.4, 3.4.21.-]
ybbE (BACAU_0172): hypothetical protein [K21469; EC 3.4.16.4]
yodJ (BACAU_1942): D-alanyl-D-alanine carboxypeptidase [K07260; EC 3.4.17.14]

## Compounds on the reference map, across all species
UDP-N-acetyl-alpha-D-glucosamine; D-Alanine; trans,trans-Farnesyl diphosphate; UDP-N-acetylmuramoyl-L-alanyl-D-glutamate; D-Alanyl-D-alanine; UDP-N-acetylmuramate; UDP-N-acetylmuramoyl-L-alanine; di-trans,poly-cis-Undecaprenyl diphosphate; UDP-N-acetyl-3-(1-carboxyvinyl)-D-glucosamine; UDPMurNAc(oyl-L-Ala-D-gamma-Glu-L-Lys-D-Ala-D-Ala); MurAc(oyl-L-Ala-D-gamma-Glu-L-Lys-D-Ala-D-Ala)-diphospho-undecaprenol; UDP-N-acetylmuramoyl-L-alanyl-gamma-D-glutamyl-meso-2,6-diaminopimelate; UDP-N-acetylmuramoyl-L-alanyl-D-glutamyl-6-carboxy-L-lysyl-D-alanyl-D-alanine; UDP-N-acetylmuramoyl-L-alanyl-gamma-D-glutamyl-L-lysine; Undecaprenyl-diphospho-N-acetylmuramoyl-(N-acetylglucosamine)-L-alanyl-gamma-D-glutamyl-L-lysyl-D-alanyl-D-alanine; Undecaprenyl-diphospho-N-acetylmuramoyl-(N-acetylglucosamine)-L-alanyl-D-isoglutaminyl-L-lysyl-D-alanyl-D-alanine; Undecaprenyl-diphospho-N-acetylmuramoyl-(N-acetylglucosamine)-L-alanyl-D-isoglutaminyl-L-lysyl-(glycyl)5-D-alanyl-D-alanine; Crosslinked peptidoglycan; Undecaprenyl-diphospho-N-acetylmuramoyl-L-alanyl-D-glutamyl-meso-2,6-diaminopimeloyl-D-alanyl-D-alanine; Undecaprenyl-diphospho-N-acetylmuramoyl-(N-acetylglucosamine)-L-alanyl-D-glutamyl-meso-2,6-diaminopimeloyl-D-alanyl-D-alanine; Undecaprenyl-diphospho-N-acetylmuramoyl-(N-acetylglucosamine)-L-alanyl-D-isoglutaminyl-L-lysyl-(glycyl)-D-alanyl-D-alanine; Undecaprenyl-diphospho-N-acetylmuramoyl-(N-acetylglucosamine)-L-alanyl-D-isoglutaminyl-L-lysyl-(glycyl)3-D-alanyl-D-alanine; Undecaprenyl-diphospho-N-acetylmuramoyl-(N-acetylglucosamine)-L-alanyl-gamma-D-glutamyl-L-lysyl-(L-alanyl-L-alanyl)-D-alanyl-D-alanine; Undecaprenyl-diphospho-N-acetylmuramoyl-(N-acetylglucosamine)-L-alanyl-gamma-D-glutamyl-L-lysyl-(L-alanyl)-D-alanyl-D-alanine; di-trans,poly-cis-Undecaprenyl phosphate; di-trans,poly-cis-Undecaprenol; UDP-N-acetyl-alpha-D-muramoyl-L-alanyl-L-glutamate

## Related pathways
D-Amino acid metabolism; Amino sugar and nucleotide sugar metabolism; Terpenoid backbone biosynthesis
